Generated from BioCyc Pathway/Genome Database (bernardnguyen/RetSynth): PWY-6495, PWY-6503
Organism: an organism or community that the file does not name
7 reactions and 5 genes.

reaction | equation | compartment | EC | gene rule | PMID
RXN-13469 | chanoclavine-I aldehyde => 6,8-dimethyl-6,7,8,9-tetradehydroergoline + H2O | CCO-CYTOSOL | - | - | -
RXN-11390 | 6,8-dimethyl-6,7,8,9-tetradehydroergoline + NADPH + H+ => agroclavine + NADP+ | CCO-CYTOSOL | 1.5.1.46 | G-15215 | -
RXN-11411 | agroclavine + oxygen + NADPH + H+ => elymoclavine + NADP+ + H2O | CCO-CYTOSOL | 1.14.13.- | - | -
RXN-13483 | elymoclavine + oxygen + NADPH + H+ => elymoclavine aldehyde + 2 H2O + NADP+ | CCO-CYTOSOL | 1.14.13.- | (G-12002) or (G-11992) | -
RXN-11394 | elymoclavine aldehyde + oxygen + NADPH => paspalate + H2O + NADP+ | CCO-CYTOSOL | 1.14.13.- | (G-12002) or (G-11992) | -
RXN-11395 | paspalate => lysergate | CCO-CYTOSOL | 5.3.3.- | - | -
RXN-11399 | lysergate + L-alanine + L-phenylalanine + L-proline + H+ + an oxidized electron acceptor => ergotamine + 3 H2O + a reduced electron acceptor | CCO-CYTOSOL | - | G-15216 and G-11999 | -